Glycine and Serine Metabolism in an organism or community that the file does not name
Subsystem of E2M01 (sirno/niche_expansion_data), a genome-scale metabolic model of an organism or community that the file does not name. It holds 8 reactions and 10 genes.
The model file names no subsystems; reactions are grouped by the subsystem or pathway that their identifiers have in BiGG, VMH, KEGG or MetaCyc, so a group may be only a fragment of its pathway.

1. D-serine dehydrogenase
   Nicotinamide adenine dinucleotide phosphate + D-Serine <-> 2-Aminomalonate semialdehyde + H+ + Nicotinamide adenine dinucleotide phosphate - reduced  (cytosol)
   Genes: SEED_fig_6666666_289267_peg_748

2. L-serine dehydrogenase, EC 1.1.1.276
   Nicotinamide adenine dinucleotide phosphate + L-Serine <-> 2-Aminomalonate semialdehyde + H+ + Nicotinamide adenine dinucleotide phosphate - reduced  (cytosol)
   Genes: SEED_fig_6666666_289267_peg_748

3. Phosphoglycerate dehydrogenase, EC 1.1.1.95
   3-Phospho-D-glycerate + Nicotinamide adenine dinucleotide -> 3-Phosphohydroxypyruvate + H+ + Nicotinamide adenine dinucleotide - reduced  (cytosol)
   Genes: SEED_fig_6666666_289267_peg_1671 or SEED_fig_6666666_289267_peg_2668

4. Phosphoserine transaminase, EC 2.6.1.52
   3-Phosphohydroxypyruvate + L-Glutamate -> 2-Oxoglutarate + O-Phospho-L-serine  (cytosol)
   Genes: SEED_fig_6666666_289267_peg_1672 or SEED_fig_6666666_289267_peg_269

5. Phosphoserine phosphatase (L-serine), EC 3.1.3.3
   H2O + O-Phospho-L-serine -> Phosphate + L-Serine  (cytosol)
   Genes: SEED_fig_6666666_289267_peg_237 or SEED_fig_6666666_289267_peg_2375

6. Glycine hydroxymethyltransferase, reversible, EC 2.1.2.1
   L-Serine + 5,6,7,8-Tetrahydrofolate <-> Glycine + H2O + 5,10-Methylenetetrahydrofolate  (cytosol)
   Genes: SEED_fig_6666666_289267_peg_718

7. L-serine deaminase, EC 4.3.1.19
   L-Serine -> Ammonium + Pyruvate  (cytosol)
   Genes: SEED_fig_6666666_289267_peg_1492

8. L-threonine dehydrogenase, EC 1.1.1.103
   Nicotinamide adenine dinucleotide + L-Threonine -> L-2-Amino-3-oxobutanoate + H+ + Nicotinamide adenine dinucleotide - reduced  (cytosol)
   Genes: SEED_fig_6666666_289267_peg_1574